Threonine and Lysine Metabolism in an organism or community that the file does not name
Subsystem of SRR9205807.asm1 (Gibbons-Lab/2021_microbiome_course_data), a genome-scale metabolic model of an organism or community that the file does not name. It holds 16 reactions and 21 genes.
The model file names no subsystems; reactions are grouped by the subsystem or pathway that their identifiers have in BiGG, VMH, KEGG or MetaCyc, so a group may be only a fragment of its pathway.

1. Aspartate kinase (ASPK), EC 2.7.2.4
   L-Aspartate + ATP <=> 4-Phospho-L-aspartate + ADP  (cytosol)
   Genes: k141_58_127 or k141_62_392

2. Aspartate-semialdehyde dehydrogenase (ASAD), EC 1.2.1.11
   L-Aspartate 4-semialdehyde + NADP+ + Phosphate <=> 4-Phospho-L-aspartate + H+ + NADPH  (cytosol)
   Genes: k141_62_403

3. L-allo-threonine dehydrogenase (ATHRDHr), EC 1.1.1.381
   L-Allo-threonine + NADP+ <=> L-2-Amino-3-oxobutanoate + H+ + NADPH  (cytosol)
   Genes: k141_33_222

4. Homoserine dehydrogenase (NADPH) (HSDy), EC 1.1.1.3
   L-Homoserine + NADP+ <=> L-Aspartate 4-semialdehyde + H+ + NADPH  (cytosol)
   Genes: k141_58_127 or k141_62_392

5. Dihydrodipicolinate synthase (DHDPS)
   L-Aspartate 4-semialdehyde + Pyruvate => 2,3-Dihydrodipicolinate + 2 H2O + H+  (cytosol)
   Genes: k141_40_161

6. Dihydrodipicolinate reductase (NADPH) (DHDPRy), EC 1.3.1.26
   2,3-Dihydrodipicolinate + H+ + NADPH => NADP+ + 2,3,4,5-Tetrahydrodipicolinate  (cytosol)
   Genes: k141_58_176

7. Tetrahydrodipicolinate succinylase (THDPS), EC 2.3.1.117
   H2O + Succinyl-CoA + 2,3,4,5-Tetrahydrodipicolinate => CoA + N-Succinyl-2-L-amino-6-oxoheptanedioate  (cytosol)
   Genes: k141_27_18 or k141_62_390

8. Succinyldiaminopimelate transaminase (SDPTA), EC 2.6.1.17
   2-Oxoglutarate + N-Succinyl-LL-2,6-diaminoheptanedioate <=> L-Glutamate + N-Succinyl-2-L-amino-6-oxoheptanedioate  (cytosol)
   Genes: k141_27_40 or k141_33_140 or k141_40_30 or k141_58_159 or k141_62_134

9. Homoserine kinase (HSK), EC 2.7.1.39
   ATP + L-Homoserine => ADP + H+ + O-Phospho-L-homoserine  (cytosol)
   Genes: k141_44_30

10. Threonine synthase (THRS), EC 4.2.3.1
   H2O + O-Phospho-L-homoserine => Phosphate + L-Threonine  (cytosol)
   Genes: k141_27_11 or k141_44_29

11. Threonine aldolase (THRA), EC 4.1.2.48, 4.1.2.5
   L-Threonine => Acetaldehyde + Glycine  (cytosol)
   Genes: k141_27_58

12. Phospho-L-threonine phosphatase (periplasmic) (PTHRpp), EC 3.1.3
   H2O + L-Threonine O-3-phosphate => Phosphate + L-Threonine  (periplasm)
   Genes: k141_67_63

13. Succinyl-diaminopimelate desuccinylase (SDPDS), EC 3.5.1.18
   H2O + N-Succinyl-LL-2,6-diaminoheptanedioate => LL-2,6-Diaminoheptanedioate + Succinate  (cytosol)
   Genes: k141_58_20

14. Diaminopimelate epimerase (DAPE), EC 5.1.1.7
   LL-2,6-Diaminoheptanedioate <=> Meso-2,6-Diaminoheptanedioate  (cytosol)
   Genes: k141_52_23

15. Diaminopimelate decarboxylase (DAPDC), EC 4.1.1.20
   Meso-2,6-Diaminoheptanedioate + H+ => CO2 + L-Lysine  (cytosol)
   Genes: k141_58_70

16. L-allo-Threonine Aldolase (THRA2)
   L-Allo-threonine => Acetaldehyde + Glycine  (cytosol)
   Genes: k141_27_58